Model Exported from COBRA Toolbox (qLSLab/integrate): Valine, leucine, and isoleucine metabolism
Organism: an organism or community that the file does not name
22 reactions and 26 genes.
The model file names no subsystems; reactions are grouped by the subsystem or pathway that their identifiers have in BiGG, VMH, KEGG or MetaCyc, so a group may be only a fragment of its pathway.

reaction | equation | compartment | EC | gene rule | PMID
ILETA: cBCAT1 | AKGc + isoleucinec => glutamatec + 3mopc | cytoplasm | 2.6.1.42 | HGNC:976 | - Closed in the default model.
ILETAm: mBCAT1 | AKGm + isoleucinem => glutamatem + 3mopm | mitochondrion | 2.6.1.42 | HGNC:977 | - Closed in the default model.
LEUTA: cBCAT2 | AKGc + leucinec => glutamatec + 4mopc | cytoplasm | 2.6.1.42, 2.6.1.6, 2.6.1.67 | HGNC:976 | -
LEUTAm: mBCAT2 | AKGm + leucinem => glutamatem + 4mopm | mitochondrion | 2.6.1.42, 2.6.1.6, 2.6.1.67 | HGNC:977 | -
OIVD1m: BCKD1 | CoAm + NADm + 4mopm => NADHm + CO2m + ivCoAm | mitochondrion | 1.2.1, 1.2.1.25 | HGNC:987 and HGNC:2898 and HGNC:2698 and HGNC:986 | -
ACOAD8m: IVD | FADm + ivCoAm => FADH2m + mcrtCoAm | mitochondrion | 1.3.8.4, 1.3.8.7, 1.3.99.10 | HGNC:6186 | -
MCCCrm: MCC | ATPm + HCO3m + mcrtCoAm => ADPm + Hm + Pim + 3mgCoAm | mitochondrion | 6.4.1.4 | HGNC:6936 and HGNC:6937 | -
MGCHrm: MGCoAH | H2Om + 3mgCoAm => HMGCoAm | mitochondrion | 4.2.1.18 | HGNC:890 | -
VALTA: cBCAT3 | AKGc + valinec => glutamatec + 3mobc | cytoplasm | 2.6.1.42, 2.6.1.6 | HGNC:976 | -
VALTAim: mBCAT3 | AKGm + valinem => glutamatem + 3mobm | mitochondrion | 2.6.1.42, 2.6.1.6 | HGNC:977 | -
OIVD2m: BCKD2 | CoAm + NADm + 3mobm => NADHm + CO2m + isobCoAm | mitochondrion | 1.2.1.25 | HGNC:987 and HGNC:2898 and HGNC:2698 and HGNC:986 | -
ACOAD9m: ACOAD | FADm + isobCoAm => FADH2m + mcrCoAm | mitochondrion | 1.3.8, 1.3.99.3 | HGNC:89 or HGNC:87 | -
ECOAH12m: ECoAH | H2Om + mcrCoAm => 3hoxisobCoAm | mitochondrion | 4.2.1.17 | HGNC:3151 or (HGNC:4801 and HGNC:4803) | -
3HBCOAHLm: HIBCH | H2Om + 3hoxisobCoAm => CoAm + Hm + 3hoxisobm | mitochondrion | 3.1.2.4 | - | -
HIBDm: HIBD | NADm + 3hoxisobm => NADHm + Hm + 2m3opropm | mitochondrion | 1.1.1.31 | HGNC:4907 | -
r0643: HIBADH | NADm + H2Om + 2m3opropm => NADHm + 2 Hm + mmalm | mitochondrion | 1.2.1.3 | HGNC:403 or HGNC:404 or HGNC:407 or HGNC:412 or HGNC:877 | -
MMSAD1m: MMAL1 | CoAm + NADm + 2m3opropm => NADHm + CO2m + propCoAm | mitochondrion | 1.2.1.27 | HGNC:7179 | -
MMTSADm: MMAL2 | CoAm + NADm + 2m3opropm => NADHm + Hm + RmmalCoAm | mitochondrion | 1.2.1.18 | - | -
MMMm: MCM2 | RmmalCoAm => succinylCoAm | mitochondrion | 5.4.99.2 | HGNC:7526 | -
OCOAT1m: OXCT | succinylCoAm + acetoacetatem => succinatem + acetoAcCoAm | mitochondrion | 2.8.3.5 | HGNC:8527 or HGNC:18606 | -
MMEm: MCM1 | mmalCoAm => RmmalCoAm | mitochondrion | 5.1.99.1 | HGNC:16732 | -
THRD_L: THRD | threoninec => NH3c + 2oxobutyratec | cytoplasm | 4.3.1.19 | - | -

Genes: HGNC:976, HGNC:977, HGNC:987, HGNC:2898, HGNC:2698, HGNC:986, HGNC:6186, HGNC:6936, HGNC:6937, HGNC:890, HGNC:89, HGNC:87, HGNC:3151, HGNC:4801, HGNC:4803, HGNC:4907, HGNC:403, HGNC:404, HGNC:407, HGNC:412, HGNC:877, HGNC:7179, HGNC:16732, HGNC:7526, HGNC:8527, HGNC:18606